One subsystem of model_aferrooxidans_tese (ruirnunes/MicrobialCommunity), a genome-scale metabolic model of an organism or community that the file does not name: 12 reactions and 12 genes.

1. Fe-coproporphyrin III + 2 Hydrogen peroxide <=> Heme + 2 CO2 + 4 H2O, EC 1.3.98.5
   Fe-coproporphyrin III + 2 Hydrogen peroxide <-> Heme + 2 CO2 + 4 H2O  (cytoplasmic)
   Genes: Afer_1843

2. Cobyrinate + 2 L-Glutamine + 2 ATP + 2 H2O => Cob(II)yrinate a,c diamide + 2 L-Glutamate + 2 ADP + 2 Orthophosphate, EC 6.3.5.11
   2 L-Glutamine + 2 ATP + Cobyrinate + 2 H2O -> 2 ADP + 2 Orthophosphate + 2 L-Glutamate + Cob(II)yrinate a,c diamide  (cytoplasmic)
   Genes: Afer_0805

3. tRNA(Glu) + L-Glutamate + ATP => L-Glutamyl-tRNA(Glu) + Diphosphate + AMP, EC 6.1.1.17, 6.1.1.24
   ATP + tRNA(Glu) + L-Glutamate -> Diphosphate + L-Glutamyl-tRNA(Glu) + AMP  (cytoplasmic)
   Genes: Afer_1528 or Afer_1528

4. L-Glutamyl-tRNA(Glu) + NADPH + H+ => (S)-4-Amino-5-oxopentanoate + tRNA(Glu) + NADP+, EC 1.2.1.70
   NADPH + L-Glutamyl-tRNA(Glu) + H+ -> NADP+ + (S)-4-Amino-5-oxopentanoate + tRNA(Glu)  (cytoplasmic)
   Genes: Afer_0249

5. (S)-4-Amino-5-oxopentanoate => 5-Aminolevulinate, EC 5.4.3.8
   (S)-4-Amino-5-oxopentanoate -> 5-Aminolevulinate  (cytoplasmic)
   Genes: Afer_0253 or Afer_1983

6. 2 5-Aminolevulinate => Porphobilinogen + 2 H2O, EC 4.2.1.24
   2 5-Aminolevulinate -> 2 H2O + Porphobilinogen  (cytoplasmic)
   Genes: Afer_0252

7. 4 Porphobilinogen + H2O => Hydroxymethylbilane + 4 Ammonia, EC 2.5.1.61
   H2O + 4 Porphobilinogen -> 4 Ammonia + Hydroxymethylbilane  (cytoplasmic)
   Genes: Afer_0250

8. Hydroxymethylbilane => Uroporphyrinogen III + H2O, EC 4.2.1.75
   Hydroxymethylbilane -> Uroporphyrinogen III + H2O  (cytoplasmic)
   Genes: Afer_0251

9. Uroporphyrinogen III => Coproporphyrinogen III + 4 CO2, EC 4.1.1.37
   Uroporphyrinogen III -> Coproporphyrinogen III + 4 CO2  (cytoplasmic)
   Genes: Afer_1830

10. Coproporphyrinogen III + 3 Oxygen => Coproporphyrin III + 3 Hydrogen peroxide, EC 1.3.3.15
   3 Oxygen + Coproporphyrinogen III -> 3 Hydrogen peroxide + Coproporphyrin III  (cytoplasmic)
   Genes: Afer_1831

11. Fe-coproporphyrin III + 2 H+ <=> Coproporphyrin III + Fe2+, EC 4.99.1.9
   Fe-coproporphyrin III + 2 H+ <-> Fe2+ + Coproporphyrin III  (cytoplasmic)
   Genes: Afer_1519

12. Oxygen + 4 Fe2+ + 4 H+ => 4 Fe3+ + 2 H2O, EC 1.16.3.1
   Oxygen + 4 Fe2+ + 4 H+ -> 4 Fe3+ + 2 H2O  (cytoplasmic)

Subsystem: Porphyrin and chlorophyll metabolism